Amino sugar and nucleotide sugar metabolism - Chlamydia trachomatis L2b/Canada1
KEGG pathway ctlc00520
Organism: Chlamydia trachomatis L2b/Canada1 (Prokaryotes > Bacteria > Chlamydiota > Chlamydia)
Genes are placed on KEGG's reference pathway by orthology. The organism may not use every step.
Class: Metabolism > Glycan biosynthesis and metabolism

UDP-GlcNAc biosynthesis, prokaryotes, Fru-6P => UDP-GlcNAc (module M00909, complete in this genome)
Step 1: D-Fructose 6-phosphate => D-Glucosamine 6-phosphate. L-Glutamine + D-Fructose 6-phosphate <=> L-Glutamate + D-Glucosamine 6-phosphate (R00768, EC 2.6.1.16). Catalysed by glutamine---fructose-6-phosphate transaminase (isomerizing): L2BCAN1_00869.
Step 2: D-Glucosamine 6-phosphate <=> alpha-D-Glucosamine 1-phosphate. alpha-D-Glucosamine 1-phosphate <=> D-Glucosamine 6-phosphate (R02060, EC 5.4.2.10). Catalysed by phosphoglucosamine mutase: L2BCAN1_00868.
Step 3: alpha-D-Glucosamine 1-phosphate => N-Acetyl-alpha-D-glucosamine 1-phosphate. Acetyl-CoA + alpha-D-Glucosamine 1-phosphate <=> CoA + N-Acetyl-alpha-D-glucosamine 1-phosphate (R05332, EC 2.3.1.157). Catalysed by glucosamine-1-phosphate N-acetyltransferase: L2BCAN1_00660.
Step 4: N-Acetyl-alpha-D-glucosamine 1-phosphate => UDP-N-acetyl-alpha-D-glucosamine. UTP + N-Acetyl-alpha-D-glucosamine 1-phosphate <=> Diphosphate + UDP-N-acetyl-alpha-D-glucosamine (R00416, EC 2.7.7.23). Catalysed by UDP-N-acetylglucosamine/UDP-N-acetylgalactosamine diphosphorylase: L2BCAN1_00757.

UDP-MurNAc biosynthesis, Fru-6P => UDP-MurNAc (module M00995, partly present)
Step 1: D-Fructose 6-phosphate => D-Glucosamine 6-phosphate. Reaction R00768 (L2BCAN1_00869), as in step 1 of module M00909.
Step 2: D-Glucosamine 6-phosphate <=> alpha-D-Glucosamine 1-phosphate. Reaction R02060 (L2BCAN1_00868), as in step 2 of module M00909.
Step 3: alpha-D-Glucosamine 1-phosphate => N-Acetyl-alpha-D-glucosamine 1-phosphate. Reaction R05332 (L2BCAN1_00660), as in step 3 of module M00909.
Step 4: N-Acetyl-alpha-D-glucosamine 1-phosphate => UDP-N-acetyl-alpha-D-glucosamine. Reaction R00416 (L2BCAN1_00757), as in step 4 of module M00909.
Step 5: UDP-N-acetyl-alpha-D-glucosamine => UDP-N-acetyl-3-(1-carboxyvinyl)-D-glucosamine. Phosphoenolpyruvate + UDP-N-acetyl-alpha-D-glucosamine <=> UDP-N-acetyl-3-(1-carboxyvinyl)-D-glucosamine + Orthophosphate (R00660, EC 2.5.1.7). Catalysed by UDP-N-acetylglucosamine 1-carboxyvinyltransferase: L2BCAN1_00475.
Step 6: UDP-N-acetyl-3-(1-carboxyvinyl)-D-glucosamine => UDP-N-acetylmuramate. UDP-N-acetylmuramate + NAD+ <=> UDP-N-acetyl-3-(1-carboxyvinyl)-D-glucosamine + NADH + H+ (R03191, EC 1.3.1.98). Catalysed by UDP-N-acetylmuramate dehydrogenase: L2BCAN1_00886. Alternatively: UDP-N-acetylmuramate + NADP+ <=> UDP-N-acetyl-3-(1-carboxyvinyl)-D-glucosamine + NADPH + H+ (R03192, EC 1.3.1.98). Catalysed by UDP-N-acetylmuramate dehydrogenase: L2BCAN1_00886.

Further reactions
- N-Acetyl-alpha-D-galactosamine 1-phosphate <=> UDP-N-acetyl-D-galactosamine. UTP + N-Acetyl-alpha-D-galactosamine 1-phosphate <=> Diphosphate + UDP-N-acetyl-D-galactosamine (R10183, EC 2.7.7.83). Catalysed by UDP-N-acetylglucosamine/UDP-N-acetylgalactosamine diphosphorylase: L2BCAN1_00757.
- D-Mannose 6-phosphate <=> D-Mannose 1-phosphate (R01818, EC 5.4.2.8). Catalysed by phosphomannomutase: L2BCAN1_00302.
- alpha-D-Glucose 6-phosphate <=> beta-D-Fructose 6-phosphate (R02740, EC 5.3.1.9). Catalysed by glucose-6-phosphate isomerase: L2BCAN1_00393.
- alpha-D-Glucose 6-phosphate <=> D-Fructose 6-phosphate (R13199, EC 5.3.1.9). Catalysed by glucose-6-phosphate isomerase: L2BCAN1_00393.
- D-Glucose 1-phosphate <=> ADP-glucose. ATP + D-Glucose 1-phosphate <=> Diphosphate + ADP-glucose (R00948, EC 2.7.7.27). Catalysed by glucose-1-phosphate adenylyltransferase: L2BCAN1_00514.

Modules complete in this genome
- UDP-GlcNAc biosynthesis, prokaryotes, Fru-6P => UDP-GlcNAc (M00909)
